One subsystem of iCTH665 (maranasgroup/iCTH669), a genome-scale metabolic model of an organism or community that the file does not name: 4 reactions and 4 genes.
The model file names no subsystems; reactions are grouped by the subsystem or pathway that their identifiers have in BiGG, VMH, KEGG or MetaCyc, so a group may be only a fragment of its pathway.

1. 5-amino-1-(5-phospho-D-ribosyl)imidazole formate-lyase (decarboxylating, 4-amino-2-methyl-5-phosphomethylpyrimidine-forming), EC 4.1.99.17
   AIR_c + S Adenosyl L methionine c <=> 4-Amino-2-methyl-5-(phosphooxymethyl)pyrimidine + 5 Deoxyadenosine c + L Methionine c + Formate_c + carbon monoxide + H plus c  (cytosol)
   Genes: GenBank_thiamine_biosynthesis_protein_ThiC_Clo1313_1627
   KEGG R03472

2. thiamin monophosphate phosphohydrolase, EC 3.1.3.100
   Thiamine phosphate c + H2O_c <=> Thiamin_c + Phosphate_c  (cytosol)
   Genes: GenBank_ribosome_small_subunit__dependent_GTPase_A_Clo1313_1662 or GenBank_ribosome_small_subunit__dependent_GTPase_A_Clo1313_2278
   KEGG R02135

3. Thiamine diphosphokinase, EC 2.7.6.2
   ATP_c + Thiamin_c => AMP_c + TPP_c  (cytosol)
   Genes: GenBank_thiamine_pyrophosphokinase_Clo1313_1660
   KEGG R00619; MetaNetX MNXR59170

4. Thiamine diphosphate kinase, EC 2.7.4.15, 2.7.6.2
   ATP_c + TPP_c => ADP_c + Thiamin triphosphate c  (cytosol)
   Genes: GenBank_thiamine_pyrophosphokinase_Clo1313_1660
   Rhea 11240, 11241, 11242, 11243; KEGG R00616; MetaNetX MNXR55955

Genes: GenBank_thiamine_pyrophosphokinase_Clo1313_1660, GenBank_thiamine_biosynthesis_protein_ThiC_Clo1313_1627, GenBank_ribosome_small_subunit__dependent_GTPase_A_Clo1313_1662, GenBank_ribosome_small_subunit__dependent_GTPase_A_Clo1313_2278

Subsystem: Thiamine metabolism